One subsystem of Model Exported from COBRA Toolbox (emilpaulitz/PCM), a genome-scale metabolic model of an organism or community that the file does not name: 7 reactions and 4 genes.

1. L-arogenate:NADP+ oxidoreductase, EC 1.3.1.78
   NADP+ + Arogenate + 0.111778 prot_G00231 -> NADPH + L-Tyrosine + CO2, carbon dioxide  (chloroplast)
   Genes: ATTsu_0_1G24510

2. Chorismate pyruvatemutase, EC 5.4.99.5
   Chorismate + 2.43769e-05 prot_G00847 -> Prephenate  (chloroplast)
   Genes: ATTsu_0_3G38100

3. Chorismate pyruvatemutase (reversible), EC 5.4.99.5
   Prephenate + 9.47732e-05 prot_G00847 -> Chorismate  (chloroplast)
   Genes: ATTsu_0_3G38100

4. L-arogenate:2-oxoglutarate aminotransferase (reversible), EC 2.6.1.57, 2.6.1.78
   Aspartate + Prephenate + 0.217949 prot_Q9SIE1 -> Oxaloacetate + Arogenate  (chloroplast)
   Genes: At2g22250
   Note: Imported from aragem model, gpr from Uniprot

5. L-arogenate:2-oxoglutarate aminotransferase, EC 2.6.1.57, 2.6.1.78
   Oxaloacetate + Arogenate + 0.0283333 prot_Q9SIE1 -> Aspartate + Prephenate  (chloroplast)
   Genes: At2g22250
   Note: Imported from aragem model, gpr from Uniprot

6. L-arogenate:2-oxoglutarate aminotransferase (reversible), EC 2.6.1.79
   Glutamate + Prephenate + 0.196343 prot_G00598 -> alpha-Ketoglutarate, 2-Oxoglutarate + Arogenate  (chloroplast)
   Genes: ATTsu_0_2G22060

7. L-arogenate:2-oxoglutarate aminotransferase, EC 2.6.1.79
   alpha-Ketoglutarate, 2-Oxoglutarate + Arogenate + 0.0589028 prot_G00598 -> Glutamate + Prephenate  (chloroplast)
   Genes: ATTsu_0_2G22060

Subsystem: MetaCyc:L-tyrosine biosynthesis II